A KEGG organism pathway
Organism: Lancefieldella parvula (Prokaryotes > Bacteria > Actinomycetota > Lancefieldella)
The steps and any description are KEGG's general ones. This genome's genes are matched to them by orthology.

Reaction sequence 1:
(1) Pantothenate => D-4'-Phosphopantothenate. ATP + Pantothenate <=> ADP + D-4'-Phosphopantothenate (R03018, EC 2.7.1.33). Catalysed by type III pantothenate kinase: Apar_0113.
(2) D-4'-Phosphopantothenate => (R)-4'-Phosphopantothenoyl-L-cysteine. CTP + D-4'-Phosphopantothenate + L-Cysteine <=> CMP + Diphosphate + (R)-4'-Phosphopantothenoyl-L-cysteine (R04231, EC 6.3.2.5). Catalysed by phosphopantothenoylcysteine decarboxylase / phosphopantothenate---cysteine ligase: Apar_0734.
(3) (R)-4'-Phosphopantothenoyl-L-cysteine => Pantetheine 4'-phosphate. (R)-4'-Phosphopantothenoyl-L-cysteine <=> Pantetheine 4'-phosphate + CO2 (R03269, EC 4.1.1.36). Catalysed by phosphopantothenoylcysteine decarboxylase / phosphopantothenate---cysteine ligase: Apar_0734.
(4) Pantetheine 4'-phosphate => Dephospho-CoA. ATP + Pantetheine 4'-phosphate <=> Diphosphate + Dephospho-CoA (R03035, EC 2.7.7.3). Catalysed by pantetheine-phosphate adenylyltransferase: Apar_0858.
(5) Dephospho-CoA => CoA. ATP + Dephospho-CoA <=> ADP + CoA (R00130, EC 2.7.1.24). Catalysed by dephospho-CoA kinase: Apar_0948.

Reaction sequence 2:
(1) L-Glutamine => Carbamoyl phosphate. 2 ATP + L-Glutamine + HCO3- + H2O <=> 2 ADP + Orthophosphate + L-Glutamate + Carbamoyl phosphate (R00575, EC 6.3.5.5). Catalysed by carbamoyl-phosphate synthase large subunit: Apar_0613; carbamoyl-phosphate synthase small subunit: Apar_0612.
(2) Carbamoyl phosphate => N-Carbamoyl-L-aspartate. Carbamoyl phosphate + L-Aspartate <=> Orthophosphate + N-Carbamoyl-L-aspartate (R01397, EC 2.1.3.2). Catalysed by aspartate carbamoyltransferase catalytic subunit: Apar_0814.
(3) N-Carbamoyl-L-aspartate => (S)-Dihydroorotate. (S)-Dihydroorotate + H2O <=> N-Carbamoyl-L-aspartate (R01993, EC 3.5.2.3). Catalysed by dihydroorotase: Apar_0813.
(4) (S)-Dihydroorotate => Orotate. (S)-Dihydroorotate + NAD+ <=> Orotate + H+ + NADH (R01869, EC 1.3.1.14). Catalysed by dihydroorotate dehydrogenase electron transfer subunit: Apar_0812; dihydroorotate dehydrogenase (NAD+) catalytic subunit: Apar_0811.
(5) Orotate + 5-Phospho-alpha-D-ribose 1-diphosphate => Orotidine 5'-phosphate. Orotidine 5'-phosphate + Diphosphate <=> Orotate + 5-Phospho-alpha-D-ribose 1-diphosphate (R01870, EC 2.4.2.10). Catalysed by orotate phosphoribosyltransferase: Apar_0369.
(6) Orotidine 5'-phosphate => UMP. Orotidine 5'-phosphate <=> UMP + CO2 (R00965, EC 4.1.1.23). Catalysed by orotidine-5'-phosphate decarboxylase: Apar_0810.

Reaction sequence 3 (genes listed for only part of it):
(1) IMP => N6-(1,2-Dicarboxyethyl)-AMP. GTP + IMP + L-Aspartate <=> GDP + Orthophosphate + N6-(1,2-Dicarboxyethyl)-AMP (R01135, EC 6.3.4.4). Catalysed by adenylosuccinate synthase: Apar_0025.
(2) N6-(1,2-Dicarboxyethyl)-AMP => AMP. N6-(1,2-Dicarboxyethyl)-AMP <=> Fumarate + AMP (R01083, EC 4.3.2.2). Catalysed by adenylosuccinate lyase: Apar_1351.
(3) AMP => ADP. ATP + AMP <=> 2 ADP (R00127, EC 2.7.4.3). Catalysed by adenylate kinase: Apar_1140.
(4) ADP => ATP. Reaction R00331. No gene is listed for this step.

Reaction sequence 4 (genes listed for only part of it):
(1) UMP <=> UDP. ATP + UMP <=> ADP + UDP (R00158, EC 2.7.4.22). Catalysed by uridylate kinase: Apar_0707.
(2) UDP <=> UTP. Reaction R00156. No gene is listed for this step.
(3) UTP => CTP. ATP + UTP + Ammonia <=> ADP + Orthophosphate + CTP (R00571, EC 6.3.4.2). Catalysed by CTP synthase: Apar_0475. Alternatively: ATP + UTP + L-Glutamine + H2O <=> ADP + Orthophosphate + CTP + L-Glutamate (R00573, EC 6.3.4.2). Catalysed by CTP synthase: Apar_0475.
(4) CTP <=> CDP. Reaction R00570. No gene is listed for this step.

Reaction sequence 5 (genes listed for only part of it):
(1) Tetrahydrofolate => 5,10-Methylenetetrahydrofolate. Reaction R00945. No gene is listed for this step.
(2) 5,10-Methylenetetrahydrofolate <=> 5,10-Methenyltetrahydrofolate. 5,10-Methylenetetrahydrofolate + NADP+ <=> 5,10-Methenyltetrahydrofolate + NADPH (R01220, EC 1.5.1.5). Catalysed by methylenetetrahydrofolate dehydrogenase (NADP+) / methenyltetrahydrofolate cyclohydrolase: Apar_0623.
(3) 5,10-Methenyltetrahydrofolate <=> 10-Formyltetrahydrofolate. 5,10-Methenyltetrahydrofolate + H2O <=> 10-Formyltetrahydrofolate + H+ (R01655, EC 3.5.4.9). Catalysed by methylenetetrahydrofolate dehydrogenase (NADP+) / methenyltetrahydrofolate cyclohydrolase: Apar_0623; methenyltetrahydrofolate cyclohydrolase: Apar_0622.
(4) 10-Formyltetrahydrofolate => Tetrahydrofolate. Tetrahydrofolate + Formate + ATP <=> ADP + Orthophosphate + 10-Formyltetrahydrofolate (R00943, EC 6.3.4.3). Catalysed by formate--tetrahydrofolate ligase: Apar_0621.

Further reactions:
- L-Glutamate => L-Glutamyl-tRNA(Glu). tRNA(Glu) + L-Glutamate + ATP <=> L-Glutamyl-tRNA(Glu) + Diphosphate + AMP (R05578, EC 6.1.1.17). Catalysed by glutamyl-tRNA synthetase: Apar_0504, Apar_1332.
- Riboflavin => FMN. ATP + Riboflavin <=> ADP + FMN (R00549, EC 2.7.1.26). Catalysed by riboflavin kinase / FMN adenylyltransferase: Apar_0826.
- FMN => FAD. ATP + FMN <=> Diphosphate + FAD (R00161, EC 2.7.7.2). Catalysed by riboflavin kinase / FMN adenylyltransferase: Apar_0826.
- Adenylyl-[sulfur-carrier protein] => Thiocarboxy-[sulfur-carrier protein]. [Enzyme]-S-sulfanylcysteine + Adenylyl-[sulfur-carrier protein] + Reduced acceptor <=> AMP + Thiocarboxy-[sulfur-carrier protein] + [Enzyme]-cysteine + Acceptor (R07461, EC 2.8.1.4). Catalysed by tRNA uracil 4-sulfurtransferase: Apar_0806.
- N1-(5-Phospho-alpha-D-ribosyl)-5,6-dimethylbenzimidazole => alpha-Ribazole. N1-(5-Phospho-alpha-D-ribosyl)-5,6-dimethylbenzimidazole + H2O <=> alpha-Ribazole + Orthophosphate (R04594, EC 3.1.3.73). Catalysed by ribonuclease H / adenosylcobalamin/alpha-ribazole phosphatase: Apar_0724.
- Nicotinate D-ribonucleotide => Deamino-NAD+. ATP + Nicotinate D-ribonucleotide <=> Diphosphate + Deamino-NAD+ (R03005, EC 2.7.7.18). Catalysed by nicotinate-nucleotide adenylyltransferase: Apar_0684.
- Deamino-NAD+ => NAD+. ATP + Deamino-NAD+ + L-Glutamine + H2O <=> AMP + Diphosphate + NAD+ + L-Glutamate (R00257, EC 6.3.5.1). Catalysed by NAD+ synthase (glutamine-hydrolysing): Apar_0182, Apar_0896.
- D-Fructose 6-phosphate => D-Mannose 6-phosphate. D-Mannose 6-phosphate <=> D-Fructose 6-phosphate (R00772, EC 5.3.1.8). Catalysed by mannose-6-phosphate isomerase: Apar_0314.
- 6-(Hydroxymethyl)-7,8-dihydropterin => Dihydropteroate. 6-(Hydroxymethyl)-7,8-dihydropterin + 4-Aminobenzoate <=> Dihydropteroate + H2O (R03066, EC 2.5.1.15). Catalysed by dihydropteroate synthase: Apar_0111.
- 6-Hydroxymethyl-7,8-dihydropterin diphosphate => Dihydropteroate. 6-Hydroxymethyl-7,8-dihydropterin diphosphate + 4-Aminobenzoate <=> Diphosphate + Dihydropteroate (R03067, EC 2.5.1.15). Catalysed by dihydropteroate synthase: Apar_0111.
- Dihydropteroate => Dihydrofolate. ATP + Dihydropteroate + L-Glutamate <=> ADP + Orthophosphate + Dihydrofolate (R02237, EC 6.3.2.12, 6.3.2.17). Catalysed by dihydrofolate synthase / folylpolyglutamate synthase: Apar_0625.
- Dihydrofolate <=> Tetrahydrofolate. Tetrahydrofolate + NAD+ <=> Dihydrofolate + NADH + H+ (R00936, EC 1.5.1.3). Catalysed by dihydrofolate reductase: Apar_0631.
- Dihydrofolate <=> Tetrahydrofolate. Tetrahydrofolate + NADP+ <=> Dihydrofolate + NADPH + H+ (R00939, EC 1.5.1.3). Catalysed by dihydrofolate reductase: Apar_0631.
- D-Glucose 1-phosphate => UDP-glucose. UTP + D-Glucose 1-phosphate <=> Diphosphate + UDP-glucose (R00289, EC 2.7.7.9). Catalysed by UTP--glucose-1-phosphate uridylyltransferase: Apar_1293.
- L-Valine <=> 3-Methyl-2-oxobutanoic acid. L-Valine + 2-Oxoglutarate <=> 3-Methyl-2-oxobutanoic acid + L-Glutamate (R01214, EC 2.6.1.42). Catalysed by branched-chain amino acid aminotransferase: Apar_1071.
- (R)-Pantoate + beta-Alanine => Pantothenate. ATP + (R)-Pantoate + beta-Alanine <=> AMP + Diphosphate + Pantothenate (R02473, EC 6.3.2.1). Catalysed by pantoate ligase / CMP/dCMP kinase: Apar_0725.
- GTP => (8S)-3',8-Cyclo-7,8-dihydroguanosine 5'-triphosphate. GTP + S-Adenosyl-L-methionine + Reduced acceptor <=> (8S)-3',8-Cyclo-7,8-dihydroguanosine 5'-triphosphate + 5'-Deoxyadenosine + L-Methionine + Acceptor (R09394, EC 4.1.99.22). Catalysed by GTP 3',8-cyclase: Apar_0257.
- (8S)-3',8-Cyclo-7,8-dihydroguanosine 5'-triphosphate => Precursor Z. (8S)-3',8-Cyclo-7,8-dihydroguanosine 5'-triphosphate + H2O <=> Precursor Z + Diphosphate (R11372, EC 4.6.1.17). Catalysed by cyclic pyranopterin monophosphate synthase: Apar_0258.
- GTP => 7,8-Dihydroneopterin 3'-triphosphate. GTP + H2O <=> 7,8-Dihydroneopterin 3'-triphosphate + Formate (R00424, EC 3.5.4.16). Catalysed by GTP cyclohydrolase IA: Apar_0624.
- 7,8-Dihydroneopterin 3'-triphosphate => 6-Pyruvoyltetrahydropterin. 7,8-Dihydroneopterin 3'-triphosphate <=> 6-Pyruvoyltetrahydropterin + Triphosphate (R04286, EC 4.2.3.12). Catalysed by 6-pyruvoyltetrahydropterin/6-carboxytetrahydropterin synthase: Apar_1089.
- NAD+ => NADP+. ATP + NAD+ <=> ADP + NADP+ (R00104, EC 2.7.1.23). Catalysed by NAD+ kinase: Apar_0473.
- Dihydrofolate <=> Folate. Dihydrofolate + NAD+ <=> Folate + NADH + H+ (R02235, EC 1.5.1.3). Catalysed by dihydrofolate reductase: Apar_0631.
- Folate => Tetrahydrofolate. Tetrahydrofolate + 2 NAD+ <=> Folate + 2 NADH + 2 H+ (R00937, EC 1.5.1.3). Catalysed by dihydrofolate reductase: Apar_0631.
- Tetrahydrofolate <=> THF-L-glutamate. ATP + Tetrahydrofolate + L-Glutamate <=> ADP + Orthophosphate + THF-L-glutamate (R00942, EC 6.3.2.17). Catalysed by dihydrofolate synthase / folylpolyglutamate synthase: Apar_0625.
- Folate => Tetrahydrofolate. Tetrahydrofolate + 2 NADP+ <=> Folate + 2 NADPH + 2 H+ (R00940, EC 1.5.1.3). Catalysed by dihydrofolate reductase: Apar_0631.
- Dihydrofolate <=> Folate. Dihydrofolate + NADP+ <=> Folate + NADPH + H+ (R02236, EC 1.5.1.3). Catalysed by dihydrofolate reductase: Apar_0631.
- Pyridoxal <=> Pyridoxal phosphate. ATP + Pyridoxal <=> ADP + Pyridoxal phosphate (R00174, EC 2.7.1.35). Catalysed by pyridoxine kinase: Apar_0030.
- L-Methionine => S-Adenosyl-L-methionine. Orthophosphate + Diphosphate + S-Adenosyl-L-methionine <=> ATP + L-Methionine + H2O (R00177, EC 2.5.1.6). Catalysed by S-adenosylmethionine synthetase: Apar_0501.
- Nicotinate => Nicotinate D-ribonucleotide. Nicotinate D-ribonucleotide + Diphosphate + ADP + Orthophosphate <=> Nicotinate + 5-Phospho-alpha-D-ribose 1-diphosphate + ATP + H2O + H+ (R01724, EC 6.3.4.21). Catalysed by nicotinate phosphoribosyltransferase: Apar_0528.
- Pyridoxine <=> Pyridoxine phosphate. ATP + Pyridoxine <=> ADP + Pyridoxine phosphate (R01909, EC 2.7.1.35). Catalysed by pyridoxine kinase: Apar_0030.
- L-Cysteine => [Enzyme]-S-sulfanylcysteine. [Enzyme]-cysteine + L-Cysteine <=> [Enzyme]-S-sulfanylcysteine + L-Alanine (R07460, EC 2.8.1.7). Catalysed by cysteine desulfurase: Apar_0732, Apar_0913.
- 7,8-Dihydrobiopterin => Tetrahydrobiopterin. Tetrahydrobiopterin + NADP+ <=> 7,8-Dihydrobiopterin + NADPH + H+ (R11765, EC 1.5.1.3). Catalysed by dihydrofolate reductase: Apar_0631.
- THF-polyglutamate <=> THF-polyglutamate. ATP + THF-polyglutamate(n) + L-Glutamate <=> ADP + Orthophosphate + THF-polyglutamate(n+1) (R04241, EC 6.3.2.17). Catalysed by dihydrofolate synthase / folylpolyglutamate synthase: Apar_0625.

This pathway is Biosynthesis of cofactors - Lancefieldella parvula.
KEGG pathway apv01240
Class: Pathway map

Modules complete in this genome:
- Coenzyme A biosynthesis, pantothenate => CoA (M00120)
